Purine catabolism in Bacteroides cellulosilyticus CL02T12C19
Subsystem of AGORA2 Bacteroides cellulosilyticus CL02T12C19, a genome-scale metabolic model of Bacteroides cellulosilyticus CL02T12C19, version 2.01. It holds 16 reactions and 21 genes.

1. 5aizc decarboxylase (5AIZCDC), EC 4.1.1.21
   5-amino-1-(5-phospho-D-ribosyl)imidazole-4-carboxylate + H+ => 5-amino-1-(5-phospho-D-ribosyl)imidazole + CO2  (cytosol)
   Genes: (unknown gene and HMPREF1062_RS27530) or HMPREF1062_RS27530
   MetaNetX MNXR81638

2. 5-Hydroxyisourate amidohydrolase (5HISAH)
   5-Hydroxyisourate + H2O <=> 5-Hydroxy-2-oxo-4-ureido-2,5-dihydro-1H-imidazole-5-carboxylate + H+  (cytosol)
   Genes: HMPREF1062_RS15560 or INE78_RS12910 [WP_007217659.1]

3. 2-oxo-4-hydroxy-4-carboxy-5-ureidoimidazoline decarboxylase (ALLTNS), EC 4.1.1.97
   5-Hydroxy-2-oxo-4-ureido-2,5-dihydro-1H-imidazole-5-carboxylate + H+ => Allantoin + CO2  (cytosol)
   Genes: aspD [WP_007214508.1]
   MetaNetX MNXR81788

4. adenosine hydrolase (ADNUC), EC 3.2.2.8
   Adenosine + H2O => Adenine + D-ribose  (cytosol)
   Genes: HMPREF1062_RS26405 or ahcY [WP_007219288.1]
   MetaNetX MNXR68287

5. Purine-Nucleoside Phosphorylase (Deoxyadenosine) (PUNP2), EC 2.4.2.1
   2-deoxyadenosine + phosphate <=> 2-Deoxy-D-ribose 1-phosphate + Adenine  (cytosol)
   Genes: (HMPREF1062_RS04485 or HMPREF1062_RS25180) or INE78_RS10675 [WP_007210456.1]
   Rhea 27745; KEGG R02557; MetaNetX MNXR103344

6. Purine-Nucleoside Phosphorylase (Deoxyguanosine) (PUNP4), EC 2.4.2.1, 2.4.2.4
   Deoxyguanosine + phosphate <=> 2-Deoxy-D-ribose 1-phosphate + Guanine  (cytosol)
   Genes: (HMPREF1062_RS04485 or HMPREF1062_RS25180) or INE78_RS10675 [WP_007210456.1]
   Rhea 27741; KEGG R01969; MetaNetX MNXR103346

7. Purine-Nucleoside Phosphorylase (Deoxyinosine) (PUNP6), EC 2.4.2.1, 2.4.2.4
   Deoxyinosine + phosphate <=> 2-Deoxy-D-ribose 1-phosphate + Hypoxanthine  (cytosol)
   Genes: (HMPREF1062_RS25180 or HMPREF1062_RS04485) or INE78_RS10675 [WP_007210456.1]
   Rhea 27753; KEGG R02748; MetaNetX MNXR103348

8. Purine-Nucleoside Phosphorylase (Inosine) (PUNP5), EC 2.4.2.1, 2.4.2.15
   Inosine + phosphate <=> Hypoxanthine + alpha-D-Ribose 1-phosphate  (cytosol)
   Genes: (HMPREF1062_RS04485 or HMPREF1062_RS25180) or INE78_RS10675 [WP_007210456.1] or WP_007216353.1
   Rhea 27649; KEGG R01863; MetaNetX MNXR103347

9. Purine nucleoside:orthophosphate ribosyltransferase (PNSDOPRT)
   Nebularine + phosphate <=> Purine + alpha-D-Ribose 1-phosphate  (cytosol)
   Genes: INE78_RS10675 [WP_007210456.1]

10. Purine-Nucleoside Phosphorylase (Guanosine) (PUNP3), EC 2.4.2.1, 2.4.2.15
   Guanosine + phosphate <=> Guanine + alpha-D-Ribose 1-phosphate  (cytosol)
   Genes: (HMPREF1062_RS25180 or HMPREF1062_RS04485) or INE78_RS10675 [WP_007210456.1] or WP_007216353.1
   Rhea 13236; KEGG R02147; MetaNetX MNXR103345

11. 5-Nucleotidase (IMP) (NTD11), EC 3.1.3.5, 3.1.3.99
   H2O + IMP => Inosine + phosphate  (cytosol)
   Genes: HMPREF1062_RS12190 or WP_007217179.1 or HMPREF1062_RS16715 or HMPREF1062_RS12195
   Rhea 27721; KEGG R01126; MetaNetX MNXR102030

12. 5-Ureido-4-imidazole carboxylate hydrolase (UICH)
   5-Ureido-4-imidazole carboxylate + H2O + 2 H+ <=> 4-Amino-5-imidazolecarboxylic acid + CO2 + Ammonium  (cytosol)
   Genes: HMPREF1062_RS21650

13. Ureidoglycine aminohydrolase (URDGLYAH), EC 3.5.3.26
   H2O + Ureidoglycine <=> Ammonium + (-)-Ureidoglycolate  (cytosol)
   Genes: HMPREF1062_RS21650
   MetaNetX MNXR84385

14. xanthine phosphoribosyltransferase (XPPT), EC 2.4.2.22, 2.4.2.8
   5-Phospho-alpha-D-ribose 1-diphosphate + Xanthine => Diphosphate + Xanthosine 5-phosphate  (cytosol)
   Genes: 997874.3.3754.peg
   KEGG R02142; MetaNetX MNXR105243

15. Xanthine phosphoribosyltransferase, reversible (XPPTr), EC 2.4.2.22, 2.4.2.8
   Diphosphate + Xanthosine 5-phosphate <=> 5-Phospho-alpha-D-ribose 1-diphosphate + Xanthine  (cytosol)
   Genes: HMPREF1062_RS01635 or (xpt [WP_007213756.1] or HMPREF1062_RS17675)
   MetaNetX MNXR70076

16. Xanthine:Oxygen Oxidoreductase (r0504), EC 1.17.3.2
   H2O + O2 + Xanthine => Hydrogen peroxide + Urate  (cytosol)
   Genes: WP_007218694.1 or WP_007216213.1
   MetaNetX MNXR5352

Genes: HMPREF1062_RS27530, HMPREF1062_RS15560, INE78_RS12910, HMPREF1062_RS26405, ahcY, aspD, HMPREF1062_RS12190, WP_007217179.1, HMPREF1062_RS16715, HMPREF1062_RS12195, INE78_RS10675, HMPREF1062_RS04485, HMPREF1062_RS25180, WP_007216353.1, HMPREF1062_RS21650, 997874.3.3754.peg, HMPREF1062_RS01635, xpt, HMPREF1062_RS17675, WP_007218694.1, WP_007216213.1